One subsystem of EMBL GEMs Ruminococcus champanellensis 18P13 JCM 17042 type strain 18P13, a genome-scale metabolic model of Ruminococcus champanellensis 18P13 JCM 17042 type strain 18P13: 5 reactions and 4 genes.
The model file names no subsystems; reactions are grouped by the subsystem or pathway that their identifiers have in BiGG, VMH, KEGG or MetaCyc, so a group may be only a fragment of its pathway.

- ATP [cytosol] + H2O [cytosol] + Calcium [extracellular space] → ADP [cytosol] + Calcium [cytosol] + H+ [cytosol] + Phosphate [cytosol]. Calcium transport via ABC system (EC 3.6.3.8), encoded by RUM_RS04915 [WP_015558092_1].
- 2 H+ [cytosol] + 0.5 O2 [cytosol] + Ubiquinol-8 [cytosol] → H2O [cytosol] + Ubiquinone-8 [cytosol] + 2 H+ [extracellular space]. Cytochrome oxidase bd (ubiquinol-8: 2 protons), no gene assigned.
- 2 H+ [cytosol] + Menaquinol 8 [cytosol] + 0.5 O2 [cytosol] → H2O [cytosol] + Menaquinone 8 [cytosol] + 2 H+ [periplasm]. Cytochrome oxidase bd (menaquinol-8: 2 protons) (periplasm), no gene assigned.
- H+ + NADPH + Ubiquinone-8 → NADP+ + Ubiquinol-8 in the cytosol. NADPH Quinone Reductase (Ubiquinone-8), encoded by WP_081460073.1.
- H+ + NADPH + Oxidized thioredoxin → NADP+ + Reduced thioredoxin in the cytosol. Thioredoxin reductase (NADPH) (EC 1.8.1.9), encoded by RUM_RS03055 [WP_015557755_1] or (RUM_RS03055 [WP_015557755_1] and trxA [WP_015558427_1]).

Subsystem: Oxidative Phosphorylation